One subsystem of AGORA2 Salmonella enterica subsp enterica serovar Enteritidis str 629164 37, a genome-scale metabolic model of Salmonella enterica subsp enterica serovar Enteritidis str 629164 37, version 2.01: 12 reactions and 8 genes.

1. Cytosine Deaminase, EC 3.5.4.1
   cytosine + H2O + H+ → Ammonium + uracil  (cytosol)
   Genes: SEEE6437_RS27945
   Rhea 20608; KEGG R00974; MetaNetX MNXR96927

2. Pyrimidine-Nucleoside Phosphorylase (Uracil), EC 2.4.2.2, 2.4.2.3
   phosphate + Uridine ⇌ alpha-D-Ribose 1-phosphate + uracil  (cytosol)
   Genes: SEEE6437_RS36985
   Rhea 24391; KEGG R01876; MetaNetX MNXR103377

3. DUTP Diphosphatase, EC 3.6.1.-, 3.6.1.23, 3.6.1.9
   dUTP + H2O → dUMP + H+ + Diphosphate  (cytosol)
   Genes: SEEE6437_RS42200
   Rhea 10251; KEGG R02100; MetaNetX MNXR97822

4. 5-Nucleotidase (dUMP), EC 3.1.3.5, 3.1.3.89
   dUMP + H2O → Deoxyuridine + phosphate  (cytosol)
   Genes: (SEEE6437_RS37695 or SEEE6437_RS40260) or SEEE6437_RS35385
   Rhea 29358; KEGG R02102; MetaNetX MNXR102028

5. 5-Methylcytosine aminohydrolase, EC 3.5.4.1
   5-Methylcytosine + H2O + H+ → Ammonium + Thymine  (cytosol)
   Genes: SEEE6437_RS27945
   MetaNetX MNXR83288

6. Thymidine Phosphorylase, EC 2.4.2.2, 2.4.2.4
   phosphate + Thymidine ⇌ 2-Deoxy-D-ribose 1-phosphate + Thymine  (cytosol)
   Genes: SEEE6437_RS37395
   KEGG R01570; MetaNetX MNXR104887

7. 5-Nucleotidase (UMP), EC 3.1.3.5
   H2O + UMP → phosphate + Uridine  (cytosol)
   Genes: SEEE6437_RS37695 or SEEE6437_RS40260
   Rhea 29362; KEGG R00963; MetaNetX MNXR102032

8. 5-Nucleotidase (dCMP), EC 3.1.3.5, 3.1.3.89
   dCMP + H2O → Deoxycytidine + phosphate  (cytosol)
   Genes: SEEE6437_RS37695 or SEEE6437_RS40260
   Rhea 29366; KEGG R01664; MetaNetX MNXR102033

9. Deoxycytidine Deaminase, EC 3.5.4.5
   Deoxycytidine + H2O + H+ → Deoxyuridine + Ammonium  (cytosol)
   Genes: SEEE6437_RS28295
   Rhea 13436; KEGG R02485; MetaNetX MNXR97207

10. 5-Nucleotidase (CMP), EC 3.1.3.5, 3.1.3.91
   CMP + H2O → Cytidine + phosphate  (cytosol)
   Genes: SEEE6437_RS40260 or SEEE6437_RS37695
   Rhea 29370; KEGG R00511; MetaNetX MNXR102034

11. Cytidine Deaminase, EC 3.5.4.5
   Cytidine + H2O + H+ → Ammonium + Uridine  (cytosol)
   Genes: SEEE6437_RS28295
   Rhea 16072; KEGG R01878; MetaNetX MNXR97039

12. 5-Nucleotidase (dTMP), EC 3.1.3.35, 3.1.3.5, 3.1.3.89
   dTMP + H2O → phosphate + Thymidine  (cytosol)
   Genes: SEEE6437_RS40260 or SEEE6437_RS37695
   Rhea 11083; KEGG R01569; MetaNetX MNXR102035

Subsystem: Pyrimidine catabolism